One subsystem of KBase model GCF_000008805.1, a genome-scale metabolic model of Neisseria meningitidis MC58: 3 reactions and 2 genes.
The model file names no subsystems; reactions are grouped by the subsystem or pathway that their identifiers have in BiGG, VMH, KEGG or MetaCyc, so a group may be only a fragment of its pathway.

- L-Proline [extracellular space] + Na+ [extracellular space] <-> L-Proline [cytosol] + Na+ [cytosol]. Na+/Proline-L symporter, encoded by NMB0402.
- H+ [extracellular space] + L-Lactate [extracellular space] <-> H+ [cytosol] + L-Lactate [cytosol]. L-lactate reversible transport via proton symport, encoded by NMB0543.
- Ca2+ [extracellular space] + H+ [cytosol] -> Ca2+ [cytosol] + H+ [extracellular space]. calcium transport in/out via proton antiporter (EC 2.A.19.-.-), no gene assigned.

Genes: NMB0402, NMB0543

Subsystem: Transport, extracellular